Generic genome-scale metabolic model of Homo sapiens (saracardoso/Metabolic_Models): Folate metabolism
Organism: Homo sapiens
62 reactions and 18 genes.

1. HMR_3925, EC 1.5.1.34
   dihydrobiopterin + H+ + NADH ⇌ NAD+ + tetrahydrobiopterin  (cytosol)
   Genes: QDPR
   Evidence: PMID 7317032

2. HMR_4654, EC 1.5.1.3
   folate + NADH ⇌ dihydrofolate + NAD+  (cytosol)
   Genes: DHFR2 or DHFR
   Evidence: PMID 15153070, 1631094, 6882460

3. HMR_4332, EC 1.5.1.3
   dihydrofolate + H+ + NADH ⇌ NAD+ + THF  (cytosol)
   Genes: DHFR2 or DHFR
   Evidence: PMID 15153070, 1631094, 6882460

4. HMR_3972
   formaldehyde + THF → 5,10-methylene-THF + H2O  (cytosol)

5. HMR_4442, EC 1.5.1.5
   5,10-methenyl-THF + NADPH ⇌ 5,10-methylene-THF + NADP+  (cytosol)
   Genes: MTHFD1
   Evidence: PMID 12937168, 14597174, 15033905, 16171773, 23838, 3053686, 8218174

6. HMR_4446, EC 1.5.1.20
   5,10-methylene-THF + 2 H+ + NADPH → 5-methyl-THF + NADP+  (cytosol)
   Genes: MTHFR
   Evidence: PMID 7920641

7. HMR_4448, EC 1.5.1.20
   5,10-methylene-THF + 2 H+ + NADH → 5-methyl-THF + NAD+  (cytosol)
   Genes: MTHFR
   Evidence: PMID 1119805, 2383427

8. HMR_8144, EC 1.5.1.5
   5,10-methenyl-THF + NADH ⇌ 5,10-methylene-THF + NAD+  (cytosol)
   Genes: MTHFD1

9. HMR_4333, EC 1.5.1.3
   dihydrofolate + H+ + NADPH ⇌ NADP+ + THF  (cytosol)
   Genes: DHFR2 or DHFR
   Evidence: PMID 15153070, 16171773, 1631094, 6882460, 962851

10. HMR_4338, EC 3.5.4.9, 6.3.4.3
   ATP + formate + THF → 10-formyl-THF + ADP + Pi  (cytosol)
   Genes: MTHFD1
   Evidence: PMID 12024029, 16171773, 3053686

11. HMR_4336, EC 1.5.1.6
   10-formyl-THF + H2O + NADP+ → CO2 + H+ + NADPH + THF  (cytosol)
   Genes: ALDH1L2 or ALDH1L1
   Evidence: PMID 10204077, 12065246, 2733692, 3196754

12. HMR_8108, EC 6.3.2.17
   4 ATP + 4 glutamate + THF → 4 ADP + 4 H+ + pentaglutamyl-folate(THF) + 4 Pi  (cytosol)
   Genes: FPGS

13. HMR_8109, EC 6.3.2.17
   ATP + glutamate + pentaglutamyl-folate(THF) → ADP + H+ + hexaglutamyl-folate(THF) + Pi  (cytosol)
   Genes: FPGS

14. HMR_8110, EC 6.3.2.17
   ATP + glutamate + hexaglutamyl-folate(THF) → ADP + H+ + heptaglutamyl-folate(THF) + Pi  (cytosol)
   Genes: FPGS

15. HMR_4503, EC 3.5.4.9
   10-formyl-THF + H+ ⇌ 5,10-methenyl-THF + H2O  (cytosol)
   Genes: MTHFD1
   Evidence: PMID 12937168, 16171773, 3053686

16. HMR_3929, EC 4.3.1.4
   5,10-methenyl-THF + NH3 ⇌ 5-formiminotetrahydrofolate + H+  (cytosol)
   Genes: FTCD
   Evidence: PMID 10673422, 10773664, 14697341, 15272307, 7050870

17. HMR_7908, EC 6.3.2.17
   10-formyl-THF + 4 ATP + 4 glutamate → 10-formyl-THF-glu(5) + 4 ADP + 4 H+ + 4 Pi  (cytosol)
   Genes: FPGS

18. HMR_7910, EC 6.3.2.17
   10-formyl-THF-glu(5) + ATP + glutamate → 10-formyl-THF-glu(6) + ADP + H+ + Pi  (cytosol)
   Genes: FPGS

19. HMR_7912, EC 6.3.2.17
   10-formyl-THF-glu(6) + ATP + glutamate → 10-formyl-THF-glu(7) + ADP + H+ + Pi  (cytosol)
   Genes: FPGS

20. HMR_4655, EC 1.5.1.3
   folate + NADPH ⇌ dihydrofolate + NADP+  (cytosol)
   Genes: DHFR2 or DHFR
   Evidence: PMID 15153070, 16171773, 1631094, 4396284, 6882460, 962851

21. HMR_8105, EC 6.3.2.17
   4 ATP + dihydrofolate + 4 glutamate → 4 ADP + 4 H+ + pentaglutamyl-folate(DHF) + 4 Pi  (cytosol)
   Genes: FPGS

22. HMR_8106, EC 6.3.2.17
   ATP + glutamate + pentaglutamyl-folate(DHF) → ADP + H+ + hexaglutamyl-folate(DHF) + Pi  (cytosol)
   Genes: FPGS

23. HMR_8107, EC 6.3.2.17
   ATP + glutamate + hexaglutamyl-folate(DHF) → ADP + H+ + heptaglutamyl-folate(DHF) + Pi  (cytosol)
   Genes: FPGS

24. HMR_4656, EC 1.5.1.3
   folate + NADPH → dihydrofolate + NADP+  (mitochondria)
   Genes: DHFR2 or DHFR
   Evidence: PMID 15153070, 16171773, 1631094, 4396284, 6882460, 962851

25. HMR_4335, EC 1.5.1.3
   dihydrofolate + H+ + NADPH ⇌ NADP+ + THF  (mitochondria)
   Genes: DHFR2 or DHFR
   Evidence: PMID 15153070, 16171773, 1631094, 6882460, 962851

26. HMR_3923, EC 1.8.1.4, 2.1.2.10
   glycine + NAD+ + THF → 5,10-methylene-THF + CO2 + H+ + NADH + NH3  (mitochondria)
   Genes: DLD and GCSH and AMT and GLDC
   Evidence: PMID 7916605

27. HMR_4440, EC 1.5.1.15
   5,10-methenyl-THF + NADH ⇌ 5,10-methylene-THF + NAD+  (mitochondria)
   Genes: MTHFD2 or MTHFD2L
   Evidence: PMID 12024029, 1392622, 16171773, 3258307, 8218174

28. HMR_4444, EC 1.5.1.5
   5,10-methenyl-THF + NADPH ⇌ 5,10-methylene-THF + NADP+  (mitochondria)
   Genes: MTHFD2 or MTHFD1 or MTHFD1L
   Evidence: PMID 12937168, 14597174, 15033905, 16171773, 23838, 3053686, 8218174

29. HMR_4340, EC 3.5.4.9, 6.3.4.3
   ATP + formate + THF → 10-formyl-THF + ADP + Pi  (mitochondria)
   Genes: MTHFD2 or MTHFD1L or MTHFD2L
   Evidence: PMID 12024029, 16171773, 3053686

30. HMR_4505, EC 3.5.4.9
   10-formyl-THF + H+ ⇌ 5,10-methenyl-THF + H2O  (mitochondria)
   Genes: MTHFD2 or MTHFD1L or MTHFD2L
   Evidence: PMID 12937168, 16171773, 3053686

31. HMR_4665, EC 2.1.2.10
   5,10-methenyl-THF + H2O → 5-formyl-THF + H+  (mitochondria)
   Genes: DLD and GCSH and AMT and GLDC
   Evidence: PMID 7916605

32. HMR_4666, EC 6.3.3.2
   5-formyl-THF + ATP → 5,10-methenyl-THF + ADP + Pi  (mitochondria)
   Genes: MTHFS
   Evidence: PMID 12207015, 12764149, 8522195

33. HMR_7909, EC 6.3.2.17
   10-formyl-THF + 4 ATP + 4 glutamate → 10-formyl-THF-glu(5) + 4 ADP + 4 H+ + 4 Pi  (mitochondria)
   Genes: FPGS

34. HMR_7911, EC 6.3.2.17
   10-formyl-THF-glu(5) + ATP + glutamate → 10-formyl-THF-glu(6) + ADP + H+ + Pi  (mitochondria)
   Genes: FPGS

35. HMR_7913, EC 6.3.2.17
   10-formyl-THF-glu(6) + ATP + glutamate → 10-formyl-THF-glu(7) + ADP + H+ + Pi  (mitochondria)
   Genes: FPGS

36. HMR_8115, EC 6.3.2.17
   4 ATP + 4 glutamate + THF → 4 ADP + 4 H+ + pentaglutamyl-folate(THF) + 4 Pi  (mitochondria)
   Genes: FPGS

37. HMR_8116, EC 6.3.2.17
   ATP + glutamate + pentaglutamyl-folate(THF) → ADP + H+ + hexaglutamyl-folate(THF) + Pi  (mitochondria)
   Genes: FPGS

38. HMR_8117, EC 6.3.2.17
   ATP + glutamate + hexaglutamyl-folate(THF) → ADP + H+ + heptaglutamyl-folate(THF) + Pi  (mitochondria)
   Genes: FPGS

39. HMR_8112, EC 6.3.2.17
   4 ATP + dihydrofolate + 4 glutamate → 4 ADP + 4 H+ + pentaglutamyl-folate(DHF) + 4 Pi  (mitochondria)
   Genes: FPGS

40. HMR_8113, EC 6.3.2.17
   ATP + glutamate + pentaglutamyl-folate(DHF) → ADP + H+ + hexaglutamyl-folate(DHF) + Pi  (mitochondria)
   Genes: FPGS

41. HMR_8114, EC 6.3.2.17
   ATP + glutamate + hexaglutamyl-folate(DHF) → ADP + H+ + heptaglutamyl-folate(DHF) + Pi  (mitochondria)
   Genes: FPGS

42. 5-Formyltetrahydrofolate:L-Glutamate N-Formiminotransferase (HMR_9726), EC 2.1.2.5
   5-formyl-THF + glutamate → H+ + THF + N-formyl-L-glutamate  (cytosol)
   Genes: FTCD

43. HMR_7922, EC 3.4.19.9
   10-formyl-THF-glu(7) + H2O → 10-formyl-THF-glu(6) + glutamate  (extracellular)
   Genes: GGH

44. HMR_7921, EC 3.4.19.9
   10-formyl-THF-glu(6) + H2O → 10-formyl-THF-glu(5) + glutamate  (extracellular)
   Genes: GGH

45. HMR_7920, EC 3.4.19.9
   10-formyl-THF-glu(5) + 4 H2O → 10-formyl-THF + 4 glutamate  (extracellular)
   Genes: GGH

46. HMR_7925, EC 3.4.19.9
   10-formyl-THF-glu(7) + H2O → 10-formyl-THF-glu(6) + glutamate  (lysosome)
   Genes: GGH

47. HMR_7919, EC 3.4.19.9
   10-formyl-THF-glu(6) + H2O → 10-formyl-THF-glu(5) + glutamate  (lysosome)
   Genes: GGH

48. HMR_7916, EC 3.4.19.9
   10-formyl-THF-glu(5) + 4 H2O → 10-formyl-THF + 4 glutamate  (lysosome)
   Genes: GGH

49. HMR_8139, EC 3.4.19.9
   H2O + heptaglutamyl-folate(DHF) → glutamate + hexaglutamyl-folate(DHF)  (extracellular)
   Genes: GGH

50. HMR_8135, EC 3.4.19.9
   H2O + hexaglutamyl-folate(DHF) → glutamate + pentaglutamyl-folate(DHF)  (extracellular)
   Genes: GGH

51. HMR_8129, EC 3.4.19.9
   4 H2O + pentaglutamyl-folate(DHF) → dihydrofolate + 4 glutamate  (extracellular)
   Genes: GGH

52. HMR_8140, EC 3.4.19.9
   H2O + heptaglutamyl-folate(DHF) → glutamate + hexaglutamyl-folate(DHF)  (lysosome)
   Genes: GGH

53. HMR_8136, EC 3.4.19.9
   H2O + hexaglutamyl-folate(DHF) → glutamate + pentaglutamyl-folate(DHF)  (lysosome)
   Genes: GGH

54. HMR_8130, EC 3.4.19.9
   4 H2O + pentaglutamyl-folate(DHF) → dihydrofolate + 4 glutamate  (lysosome)
   Genes: GGH

55. HMR_8141, EC 3.4.19.9
   H2O + heptaglutamyl-folate(THF) → glutamate + hexaglutamyl-folate(THF)  (extracellular)
   Genes: GGH

56. HMR_8137, EC 3.4.19.9
   H2O + hexaglutamyl-folate(THF) → glutamate + pentaglutamyl-folate(THF)  (extracellular)
   Genes: GGH

57. HMR_8132, EC 3.4.19.9
   4 H2O + pentaglutamyl-folate(THF) → 4 glutamate + THF  (extracellular)
   Genes: GGH

58. HMR_8142, EC 3.4.19.9
   H2O + heptaglutamyl-folate(THF) → glutamate + hexaglutamyl-folate(THF)  (lysosome)
   Genes: GGH

59. HMR_8138, EC 3.4.19.9
   H2O + hexaglutamyl-folate(THF) → glutamate + pentaglutamyl-folate(THF)  (lysosome)
   Genes: GGH

60. HMR_8133, EC 3.4.19.9
   4 H2O + pentaglutamyl-folate(THF) → 4 glutamate + THF  (lysosome)
   Genes: GGH

61. HMR_8143, EC 6.3.3.2
   5-formyl-THF + ATP → 5,10-methenyl-THF + ADP + Pi  (cytosol)
   Genes: MTHFS

62. HMR_8758, EC 1.5.1.6
   formate + NAD+ → CO2 + NADH  (cytosol)
   Genes: ALDH1L2 or ALDH1L1